Lreu_IRT (Lactobacillus_reuteri_MM41A_GEM): Pentose phosphate pathway
Organism: Limosilactobacillus reuteri
8 reactions and 15 genes.
The model file names no subsystems; reactions are grouped by the subsystem or pathway that their identifiers have in BiGG, VMH, KEGG or MetaCyc, so a group may be only a fragment of its pathway.

1. Glucose 6-phosphate dehydrogenase, EC 1.1.1.363, 1.1.1.49
   D-Glucose 6-phosphate + NADP+ <-> 6-phospho-D-glucono-1,5-lactone + H+ + NADPH  (cytosol)
   Genes: LRIRT_RS09070

2. 6-phosphogluconolactonase, EC 3.1.1.31
   6-phospho-D-glucono-1,5-lactone + H2O -> 6-Phospho-D-gluconate + H+  (cytosol)
   Genes: LRIRT_RS03190

3. Phosphogluconate dehydrogenase, EC 1.1.1.351, 1.1.1.44
   6-Phospho-D-gluconate + NADP+ -> CO2 + NADPH + D-Ribulose 5-phosphate  (cytosol)
   Genes: (LLMG_RS12405_missing or LRIRT_RS09075) or (LRIRT_RS09075 or lp_1251_missing)

4. Ribulose 5-phosphate 3-epimerase, EC 5.1.3.1
   D-Ribulose 5-phosphate <-> D-Xylulose 5-phosphate  (cytosol)
   Genes: LLMG_RS04875_missing or LRIRT_RS06005

5. phosphoketolase
   Phosphate + D-Xylulose 5-phosphate <-> Acetyl phosphate + Glyceraldehyde 3-phosphate + H2O  (cytosol)
   Genes: LRIRT_RS08675 and lp_3551_missing

6. Transketolase, EC 2.2.1.1
   D-Erythrose 4-phosphate + D-Xylulose 5-phosphate <-> D-Fructose 6-phosphate + Glyceraldehyde 3-phosphate  (cytosol)
   Genes: LLMG_RS04440_missing

7. Ribose-5-phosphate isomerase, EC 5.3.1.6
   Alpha-D-Ribose 5-phosphate <-> D-Ribulose 5-phosphate  (cytosol)
   Genes: ((LRIRT_RS01565 or LLMG_RS04880_missing) or (LRIRT_RS01565 or b4090_missing)) or (lp_0354_missing or LRIRT_RS01565)

8. Glucose 6 phosphate isomerase, EC 5.1.3.15, 5.3.1.9
   D-Glucose 6-phosphate <-> Beta D glucose 6 phosphate  (cytosol)
   Genes: LRIRT_RS02220

Genes: LRIRT_RS09070, LRIRT_RS02220, LLMG_RS12405_missing, LRIRT_RS09075, lp_1251_missing, LRIRT_RS03190, LRIRT_RS08675, lp_3551_missing, LLMG_RS04875_missing, LRIRT_RS06005, LRIRT_RS01565, LLMG_RS04880_missing, b4090_missing, lp_0354_missing, LLMG_RS04440_missing